One subsystem of ec042 (PaulineGHG/aucomana), a genome-scale metabolic model of an organism or community that the file does not name: 8 reactions and 17 genes.

1. fumarate hydratase class I, aerobic
   (S)-malate ⇌ H2O + fumarate  (cytosol)
   Genes: (EC042_1780) or (EC042_1779) or (EC042_4487) or (EC042_0749)

2. fumarate reductase
   a menaquinol + fumarate ⇌ a menaquinone + succinate  (cytosol)
   Genes: (EC042_4630) or (EC042_4627) or (EC042_4628) or (EC042_4629)

3. malate:quinone oxidoreductase
   (S)-malate + a menaquinone → oxaloacetate + a menaquinol  (cytosol)
   Genes: EC042_2451

4. citrate synthase
   acetyl-CoA + H2O + oxaloacetate → citrate + CoA + H+  (cytosol)
   Genes: (EC042_0369) or (EC042_0737)

5. aconitate hydratase 1 (citrate hydro-lyase 1)
   citrate ⇌ cis-aconitate + H2O  (cytosol)
   Genes: (EC042_0117) or (EC042_1401) or (EC042_0790)

6. cis-aconitate hydratase
   cis-aconitate + H2O ⇌ D-threo-isocitrate  (cytosol)
   Genes: (EC042_0117) or (EC042_1401) or (EC042_0790)

7. isocitrate dehydrogenase [NADP]
   NADP+ + D-threo-isocitrate ⇌ 2-oxoglutarate + NADPH + CO2  (cytosol)
   Genes: EC042_1207

8. Succinyl-CoA:3-oxo-acid CoA-transferase
   succinyl-CoA + acetoacetate ⇌ succinate + acetoacetyl-CoA  (cytosol)
   Genes: (EC042_2462) or (EC042_2463)

Subsystem: TCA cycle VI (Helicobacter)